iCZ843_M_2 (abzuniga22/gem3): Carbon fixation
Organism: an organism or community that the file does not name
5 reactions and 9 genes.
The model file names no subsystems; reactions are grouped by the subsystem or pathway that their identifiers have in BiGG, VMH, KEGG or MetaCyc, so a group may be only a fragment of its pathway.

reaction | equation | compartment | EC | gene rule | PMID
Sedoheptulose 1,7-bisphosphate D-glyceraldehyde-3-phosphate-lyase | Dihydroxyacetone phosphate + D-Erythrose 4-phosphate → Sedoheptulose 1,7-bisphosphate | chloroplast | 4.1.2, 4.1.2.13 | (genemark_Scaffold_470-abinit-gene-0.19) or (maker_Scaffold_1691-augustus-gene-0.8) or (maker_Scaffold_225-augustus-gene-0.192) or (maker_Scaffold_708-augustus-gene-0.104) | -
carbonate dehydratase (HCO3 equilibration reaction), irreversible, chloroplast | H+ + Bicarbonate → CO2 + H2O | chloroplast | 4.2.1.1 | maker_Scaffold_1114-augustus-gene-0.44 | -
pyruvate phosphate dikinase | ATP + Phosphate + Pyruvate → AMP + 2 H+ + Phosphoenolpyruvate + Diphosphate | chloroplast | 2.7.9.1 | maker_Scaffold_936-snap-gene-0.67 | -
ribulose-bisphosphate carboxylase | CO2 + H2O + D-Ribulose 1,5-bisphosphate → 2 3-Phospho-D-glycerate + 2 H+ | chloroplast | 4.1.1.39 | - | -
Ribulose-bisphosphate carboxylase | O2 + D-Ribulose 1,5-bisphosphate → 2-Phosphoglycolate + 3-Phospho-D-glycerate + 2 H+ | chloroplast | 1.13.11, 4.1.1.39 | (genemark_Scaffold_1655-abinit-gene-0.2 and AB260909.1) or (maker_Scaffold_1655-augustus-gene-0.11 and AB260909.1) | -